Pathway: 2-Oxocarboxylic acid metabolism - Haliotis cracherodii (black abalone)
KEGG pathway hcra01210
Organism: Haliotis cracherodii (black abalone) (Eukaryotes > Animals > other Protostomes > Mollusks)
Genes are placed on KEGG's reference pathway by orthology. The organism may not use every step.
Only part of this genome's gene assignments is listed here.
Class: Pathway map

2-Oxocarboxylic acids, also called 2-oxo acids and alpha-keto acids, are the most elementary set of metabolites that includes pyruvate (2-oxopropanoate), 2-oxobutanoate, oxaloacetate (2-oxosuccinate) and 2-oxoglutarate. This diagram illustrates the architecture of chain extension and modification reaction modules for 2-oxocarboxylic acids. The chain extension module RM001 is a tricarboxylic pathway where acetyl-CoA derived carbon is used to extend the chain length by one. The chain modification modules RM002 (including RM032) and RM033, together with a reductive amination step (RC00006 or RC00036), generate basic and branched-chain amino acids, respectively. The modification module RM030 is used in the biosynthesis of glucosinolates, a class of plant secondary metabolites, for conversion to oxime followed by addition of thio-glucose moiety. Furthermore, the chain extension from 2-oxoadipate to 2-oxosuberate is followed by coenzyme B biosynthesis in methonogenic archaea.

## Citrate cycle, first carbon oxidation, oxaloacetate => 2-oxoglutarate (module M00010, complete in this genome)
(1) Oxaloacetate + Acetyl-CoA => Citrate. Citrate + CoA <=> Acetyl-CoA + H2O + Oxaloacetate (R00351, EC 2.3.3.1). Catalysed by citrate synthase: 139464919.
(2) Citrate => Isocitrate. Reaction R01325 then R01900 or R01324.
(3) Isocitrate => 2-Oxoglutarate. Isocitrate + NADP+ <=> Oxalosuccinate + NADPH + H+ (R01899, EC 1.1.1.42). Catalysed by isocitrate dehydrogenase: 139462517. Then: Oxalosuccinate <=> 2-Oxoglutarate + CO2 (R00268, EC 1.1.1.42). Catalysed by isocitrate dehydrogenase: 139462517. Alternatively: Isocitrate + NADP+ <=> 2-Oxoglutarate + CO2 + NADPH + H+ (R00267, EC 1.1.1.42). Catalysed by isocitrate dehydrogenase: 139462517.

## Further reactions
  3-Methyl-2-oxobutanoic acid <=> L-Valine. L-Valine + 2-Oxoglutarate <=> 3-Methyl-2-oxobutanoic acid + L-Glutamate (R01214, EC 2.6.1.42). Catalysed by branched-chain amino acid aminotransferase: 139466723.
  (S)-3-Methyl-2-oxopentanoic acid <=> L-Isoleucine. L-Isoleucine + 2-Oxoglutarate <=> (S)-3-Methyl-2-oxopentanoic acid + L-Glutamate (R02199, EC 2.6.1.42). Catalysed by branched-chain amino acid aminotransferase: 139466723.
  L-Glutamate => N-Acetyl-L-glutamate. Acetyl-CoA + L-Glutamate <=> CoA + N-Acetyl-L-glutamate (R00259, EC 2.3.1.1). Catalysed by N-acetylglutamate synthase: 139473522.
  Links 2-Oxoglutarate + L-Phenylalanine and L-Glutamate + Phenylpyruvate. L-Phenylalanine + 2-Oxoglutarate <=> Phenylpyruvate + L-Glutamate (R00694, EC 2.6.1.1). Catalysed by aspartate aminotransferase, cytoplasmic: 139452348; aspartate aminotransferase, mitochondrial: 139454323.
  Links 2-Oxoglutarate + L-Tyrosine and L-Glutamate + 3-(4-Hydroxyphenyl)pyruvate. L-Tyrosine + 2-Oxoglutarate <=> 3-(4-Hydroxyphenyl)pyruvate + L-Glutamate (R00734, EC 2.6.1.1). Catalysed by aspartate aminotransferase, cytoplasmic: 139452348; aspartate aminotransferase, mitochondrial: 139454323.
  2-Oxoglutarate => Succinyl-CoA. 2-Oxoglutarate + CoA + NAD+ <=> Succinyl-CoA + CO2 + NADH + H+ (R08549, EC 1.2.1.105). Catalysed by 2-oxoglutarate dehydrogenase E1 component: 139468161; dihydrolipoyl dehydrogenase: 139445215; 2-oxoglutarate dehydrogenase E2 component (dihydrolipoamide succinyltransferase): 139442308.
  2-Oxoadipate => Glutaryl-CoA. 2-Oxoadipate + CoA + NAD+ <=> Glutaryl-CoA + CO2 + NADH + H+ (R01933, EC 1.2.1.-). Catalysed by dihydrolipoyl dehydrogenase: 139445215; 2-oxoglutarate dehydrogenase E2 component (dihydrolipoamide succinyltransferase): 139442308; 2-oxoadipate dehydrogenase E1 component: 139442413.
  2-Oxoadipate <=> L-2-Aminoadipate. L-2-Aminoadipate + 2-Oxoglutarate <=> 2-Oxoadipate + L-Glutamate (R01939, EC 2.6.1.39). Catalysed by kynurenine/2-aminoadipate aminotransferase: 139478820, 139480241.
  Pyruvate => Acetyl-CoA. Pyruvate + CoA + NAD+ <=> Acetyl-CoA + CO2 + NADH + H+ (R00209, EC 1.2.1.104). Catalysed by pyruvate dehydrogenase E1 component subunit alpha: 139473765; pyruvate dehydrogenase E1 component subunit beta: 139444664; dihydrolipoyl dehydrogenase: 139445215; pyruvate dehydrogenase E2 component (dihydrolipoyllysine-residue acetyltransferase): 139472016.
  3-Methyl-2-oxobutanoic acid => 2-Methylpropanoyl-CoA. 3-Methyl-2-oxobutanoic acid + CoA + NAD+ <=> 2-Methylpropanoyl-CoA + CO2 + NADH + H+ (R01210, EC 1.2.1.25). Catalysed by 2-oxoisovalerate dehydrogenase E1 component subunit alpha: 139443296; 2-oxoisovalerate dehydrogenase E1 component subunit beta: 139473655; dihydrolipoyl dehydrogenase: 139445215; 2-oxoisovalerate dehydrogenase E2 component (dihydrolipoyl transacylase): 139478629.
  2-Oxobutanoate <=> (S)-2-Aminobutanoate. (S)-2-Aminobutanoate + 2-Oxoglutarate <=> 2-Oxobutanoate + L-Glutamate (R10991, EC 2.6.1.42). Catalysed by branched-chain amino acid aminotransferase: 139466723.
  2-Oxobutanoate <=> (S)-2-Aminobutanoate. L-Alanine + 2-Oxobutanoate <=> Pyruvate + (S)-2-Aminobutanoate (R10992, EC 2.6.1.44). Catalysed by alanine-glyoxylate transaminase / (R)-3-amino-2-methylpropionate-pyruvate transaminase: 139454539.
  (S)-3-Methyl-2-oxopentanoic acid => (S)-2-Methylbutanoyl-CoA. (S)-3-Methyl-2-oxopentanoic acid + CoA + NAD+ <=> (S)-2-Methylbutanoyl-CoA + CO2 + NADH + H+ (R03171, EC 1.2.1.25). Catalysed by 2-oxoisovalerate dehydrogenase E1 component subunit alpha: 139443296; 2-oxoisovalerate dehydrogenase E1 component subunit beta: 139473655; dihydrolipoyl dehydrogenase: 139445215; 2-oxoisovalerate dehydrogenase E2 component (dihydrolipoyl transacylase): 139478629.
  Oxaloacetate <=> L-Aspartate. L-Aspartate + 2-Oxoglutarate <=> Oxaloacetate + L-Glutamate (R00355, EC 2.6.1.1). Catalysed by aspartate aminotransferase, cytoplasmic: 139452348; aspartate aminotransferase, mitochondrial: 139454323.
  4-Methyl-2-oxopentanoate <=> L-Leucine. L-Leucine + 2-Oxoglutarate <=> 4-Methyl-2-oxopentanoate + L-Glutamate (R01090, EC 2.6.1.42). Catalysed by branched-chain amino acid aminotransferase: 139466723.
  4-Methyl-2-oxopentanoate => 3-Methylbutanoyl-CoA. 4-Methyl-2-oxopentanoate + CoA + NAD+ <=> 3-Methylbutanoyl-CoA + CO2 + NADH + H+ (R01651, EC 1.2.1.25). Catalysed by 2-oxoisovalerate dehydrogenase E1 component subunit alpha: 139443296; 2-oxoisovalerate dehydrogenase E1 component subunit beta: 139473655; dihydrolipoyl dehydrogenase: 139445215; 2-oxoisovalerate dehydrogenase E2 component (dihydrolipoyl transacylase): 139478629.
  L-Alanine <=> Pyruvate. L-Alanine + Glyoxylate <=> Pyruvate + Glycine (R00369, EC 2.6.1.44). Catalysed by alanine-glyoxylate transaminase / (R)-3-amino-2-methylpropionate-pyruvate transaminase: 139454539; alanine-glyoxylate transaminase / serine-glyoxylate transaminase / serine-pyruvate transaminase: 139471179.
  Links 2-Oxo-5-methylthiopentanoic acid and Homomethionine. 2-Oxo-5-methylthiopentanoic acid + L-Amino acid <=> Homomethionine + 2-Oxo acid (R08622, EC 2.6.1.-). Catalysed by branched-chain amino acid aminotransferase: 139466723.
  Links 2-Oxo-6-methylthiohexanoic acid and Dihomomethionine. 2-Oxo-6-methylthiohexanoic acid + L-Amino acid <=> Dihomomethionine + 2-Oxo acid (R08626, EC 2.6.1.-). Catalysed by branched-chain amino acid aminotransferase: 139466723.

## Modules complete in this genome
  Lysine degradation, lysine => saccharopine => acetoacetyl-CoA (M00032)
  Citrate cycle, first carbon oxidation, oxaloacetate => 2-oxoglutarate (M00010)
  Citrate cycle, second carbon oxidation, 2-oxoglutarate => oxaloacetate (M00011)
  Pyruvate oxidation, pyruvate => acetyl-CoA (M00307)
